One subsystem of blankName (saracardoso/Metabolic_Models), a genome-scale metabolic model of Homo sapiens: 230 reactions and 97 genes (part 2 of 2).

- 5beta-cholestane-3alpha,7alpha-diol + H+ + NADPH + O2 → 5beta-cholestane-3alpha,7alpha,26-triol + H2O + NADP+ in the mitochondria. MAR01682 (EC 1.14.13.15), encoded by CYP27A1. PMID 1708392, 2019602, 9660774. Closed in the default model.
- 5beta-cholestane-3alpha,7alpha,26-triol + NADP+ → 3alpha,7alpha-dihydroxy-5beta-cholestan-26-al + H+ + NADPH in the mitochondria. MAR01685 (EC 1.14.13.15), encoded by CYP27A1. PMID 1708392, 9660774. Closed in the default model.
- 3alpha,7alpha-dihydroxy-5beta-cholestan-26-al + NADPH + O2 → 3alpha,7alpha-dihydroxy-5beta-cholestanate + H2O + NADP+ in the mitochondria. MAR01693 (EC 1.14.13.15), encoded by CYP27A1. PMID 1708392, 9660774. Closed in the default model.
- 3alpha,7alpha-dihydroxy-5beta-cholestan-26-al + H2O + NADP+ → 3alpha,7alpha-dihydroxy-5beta-cholestanate + 2 H+ + NADPH in the mitochondria. RE1807M (EC 1.14.13.67), encoded by CYP27A1. PMID 9660774. Closed in the default model.
- 5beta-cholestane-3alpha,7alpha,26-triol + H+ + NADPH + O2 → 3alpha,7alpha-dihydroxy-5beta-cholestan-26-al + 2 H2O + NADP+ in the mitochondria. 5-Beta-Cytochrome P450, Family 27, Subfamily A, Polypeptide 1 (EC 1.14.13.15), encoded by CYP27A1. Closed in the default model.
- 5beta-cholestane-3alpha,7alpha,26-triol + NAD+ → 3alpha,7alpha-dihydroxy-5beta-cholestan-26-al + H+ + NADH in the mitochondria. RE1804M (EC 1.5.3.11), encoded by CYP27A1. PMID 9660774. Closed in the default model.
- 5beta-cholestane-3alpha,7alpha-diol + H+ + NADPH + O2 → 5beta-cholestane-3alpha,7alpha,27-triol + H2O + NADP+ in the mitochondria. MAR01687 (EC 1.14.15.15), encoded by CYP27A1. PMID 11454857. Closed in the default model.
- 5beta-cholestane-3alpha,7alpha,27-triol + NAD+ → 3alpha,7alpha-dihydroxy-5beta-cholestan-27-al + H+ + NADH in the mitochondria. MAR01689 (EC 1.14.15.15), encoded by CYP27A1. PMID 9660774. Closed in the default model.
- 3alpha,7alpha-dihydroxy-5beta-cholestan-27-al + H2O + NADP+ → 3alpha,7alpha-dihydroxy-5beta-cholestanate + 2 H+ + NADPH in the mitochondria. MAR01691 (EC 1.14.13.15), encoded by CYP27A1. PMID 9660774. Closed in the default model.
- 3alpha,7alpha-dihydroxy-5beta-cholestanate + ATP + CoA → 25(R)DHCA-CoA + AMP + PPi in the endoplasmic reticulum. MAR01699 (EC 6.2.1.28, 6.2.1.7), encoded by SLC27A5 or SLC27A2. PMID 10198260, 12543708, 3183523. Closed in the default model.
- 3alpha,7alpha-dihydroxy-5beta-cholestanate + ATP + CoA → 25(R)DHCA-CoA + AMP + PPi in the peroxisome. MAR01700 (EC 6.2.1.28, 6.2.1.7), encoded by SLC27A5 or SLC27A2. PMID 10198260, 12543708, 3183523.
- 25(R)DHCA-CoA ⇌ 25(S)DHCA-CoA in the peroxisome. MAR01703 (EC 5.1.99.4), encoded by AMACR. PMID 7649182, 11060344, 10655068.
- 25(S)DHCA-CoA + O2 → 3alpha,7alpha-dihydroxy-5beta-cholest-24-enoyl-CoA + H2O2 in the peroxisome. MAR01704 (EC 1.17.99.3), encoded by ACOX2. PMID 8943006, 8387517.
- 3alpha,7alpha-dihydroxy-5beta-cholest-24-enoyl-CoA + H2O → (24R,25R)3alpha,7alpha,24-trihydroxy-5beta-cholestanoyl-CoA in the peroxisome. MAR01706 (EC 4.2.1.107), encoded by ACAA1 and EHHADH and HSD17B4. PMID 8902629.
- (24R,25R)3alpha,7alpha,24-trihydroxy-5beta-cholestanoyl-CoA + NAD+ → 3alpha,7alpha-dihydroxy-24-oxo-5beta-cholestanoyl coa + H+ + NADH in the peroxisome. MAR01708 (EC 4.2.1.107), encoded by ACAA1 and EHHADH and HSD17B4. PMID 8902629.
- 3alpha,7alpha-dihydroxy-24-oxo-5beta-cholestanoyl coa + CoA → chenodeoxycholoyl-CoA + propanoyl-CoA in the peroxisome. MAR01710 (EC 2.3.1.176, 2.3.1.154), encoded by ACAA1 or SCP2 or MYO5B. PMID 1703300, 10706581.
- chenodeoxycholoyl-CoA + taurine → CoA + taurochenodeoxycholate in the peroxisome. MAR01720 (EC 2.3.1.65), encoded by BAAT. PMID 12810727, 6884990.
- chenodeoxycholoyl-CoA + glycine → CoA + glycochenodeoxycholate in the peroxisome. Bile Acid Coenzyme A: Amino Acid N-Acyltransferase (EC 2.3.1.65), encoded by BAAT. Closed in the default model.
- (24R,25R)3alpha,7alpha,24-trihydroxy-5beta-cholestanoyl-CoA + 2 H+ + 2 NADPH + O2 → 3alpha,7alpha-dihydroxy-5beta-cholest-24-enoyl-CoA + 3 H2O + 2 NADP+ in the peroxisome. Hydroxysteroid (17-Beta) Dehydrogenase 4, encoded by HSD17B4.
- 3alpha,7alpha-dihydroxy-5beta-cholest-24-enoyl-CoA + FADH2 + 0.5 O2 → (24R,25R)3alpha,7alpha,24-trihydroxy-5beta-cholestanoyl-CoA + FAD in the peroxisome. Acyl-Coenzyme A Oxidase 2, Branched Chain (EC 1.3.3.6), encoded by ACOX2. PMID 11181649. Closed in the default model.
- 7 3alpha,7alpha-dihydroxy-5beta-cholest-24-enoyl-CoA + 3 CO2 + 8 CoA + 2 H2O → 8 propanoyl-CoA + 7 Chenodeoxyglycocholoyl Coenzyme A in the peroxisome. Peroxisomal Thiolase 2 (EC 2.7.7.4), encoded by SCP2. PMID 1703300.
- glycine + Chenodeoxyglycocholoyl Coenzyme A → CoA + glycochenodeoxycholate in the peroxisome. Bile Acid Coenzyme A: Amino Acid N-Acyltransferase (EC 2.3.1.65), encoded by BAAT.
- 25(R)DHCA-CoA + 0.5 O2 → 3alpha,7alpha-dihydroxy-5beta-cholest-24-enoyl-CoA + H2O in the peroxisome. Alpha-Methylacyl Coenzyme A Racemase (Reductase) (EC 5.1.99.4), encoded by AMACR.
- 25(R)DHCA-CoA + CoA + O2 → chenodeoxycholoyl-CoA + H2O + propanoyl-CoA in the peroxisome. Propionyl Coenzyme A C2-Trimethyltridecanoyltransferase (EC 2.3.1.154), encoded by SCP2. PMID 10706581.
- AMP + chenodeoxycholoyl-CoA + PPi → ATP + chenodiol + CoA in the endoplasmic reticulum. MAR01727 (EC 6.2.1.7), encoded by SLC27A5 or SLC27A2. PMID 10749848, 10884298, 15026425, 438652, 6173037. Closed in the default model.
- cholesterol + H+ + NADPH + O2 → 24-hydroxycholesterol + H2O + NADP+ in the cytosol. MAR01735 (EC 1.14.13.98), encoded by CYP46A1. PMID 14640697, 10377398.
- 24-hydroxycholesterol + H+ + NADPH + O2 → cholest-5-ene-3beta,7alpha,24(S)-triol + H2O + NADP+ in the cytosol. MAR01737 (EC 1.14.13.99), encoded by CYP39A1. PMID 10748047. Closed in the default model.
- cholest-5-ene-3beta,7alpha,24(S)-triol + NAD+ → 4-cholesten-7alpha,24(S)-diol-3-one + H+ + NADH in the cytosol. MAR01738 (EC 1.1.1.181), encoded by HSD3B7. PMID 12679481, 11067870.
- 4-cholesten-7alpha,24(S)-diol-3-one + H+ + NADPH + O2 → 4-cholesten-7alpha,12alpha,24(S)-triol-3-one + H2O + NADP+ in the cytosol. MAR01739 (EC 1.14.13.95), encoded by CYP8B1. PMID 10051404.
- 4-cholesten-7alpha,12alpha,24(S)-triol-3-one + H+ + NADPH → 5beta-cholestan-7alpha,12alpha,24(S)-triol-3-one + NADP+ in the cytosol. MAR01740 (EC 1.3.1.3), encoded by AKR1D1. PMID 7508385.
- 5beta-cholestan-7alpha,12alpha,24(S)-triol-3-one + H+ + NADPH → 5beta-cholestan-3alpha,7alpha,12alpha,24(S)-tetrol + NADP+ in the cytosol. MAR01742 (EC 1.1.1.50), encoded by AKR1C4. PMID 11158055.
- 4-cholesten-7alpha,24(S)-diol-3-one + H+ + NADPH → 5beta-cholestan-7alpha,24(S)-diol-3-one + NADP+ in the cytosol. MAR01741 (EC 1.3.1.3), encoded by AKR1D1. PMID 7508385.
- 5beta-cholestan-7alpha,24(S)-diol-3-one + H+ + NADPH → 5beta-cholestan-3alpha,7alpha,24(S)-triol + NADP+ in the cytosol. MAR01743 (EC 1.1.1.50), encoded by AKR1C4. PMID 11158055.
- 5beta-cholestan-3alpha,7alpha,12alpha,24(S)-tetrol + H+ + NADPH + O2 → 5beta-cholestan-3alpha,7alpha,12alpha,24(S),27-pentol + H2O + NADP+ in the mitochondria. MAR01746 (EC 1.14.13.15), encoded by CYP27A1. PMID 1708392, 2019602, 9660774.
- 5beta-cholestan-3alpha,7alpha,12alpha,24(S),27-pentol + H+ + NADPH + O2 → 3alpha,7alpha,12alpha,24(S)-tetrahydroxy-5beta-cholestan-27-al + 2 H2O + NADP+ in the mitochondria. MAR01748 (EC 1.14.13.15), encoded by CYP27A1. PMID 1708392, 9660774.
- 3alpha,7alpha,12alpha,24(S)-tetrahydroxy-5beta-cholestan-27-al + NADPH + O2 → H2O + NADP+ + tetraHCA in the mitochondria. MAR01750 (EC 1.14.13.15), encoded by CYP27A1. PMID 1708392, 9660774.
- 5beta-cholestan-3alpha,7alpha,24(S)-triol + H+ + NADPH + O2 → 5beta-cholestan-3alpha,7alpha,24(S),27-tetrol + H2O + NADP+ in the mitochondria. MAR01747 (EC 1.14.13.15), encoded by CYP27A1. PMID 1708392, 2019602, 9660774.
- 5beta-cholestan-3alpha,7alpha,24(S),27-tetrol + H+ + NADPH + O2 → 3alpha,7alpha,24(S)-trihydroxy-5beta-cholestan-27-al + 2 H2O + NADP+ in the mitochondria. MAR01749 (EC 1.14.13.15), encoded by CYP27A1. PMID 1708392, 9660774.
- 3alpha,7alpha,24(S)-trihydroxy-5beta-cholestan-27-al + NADPH + O2 → 3,7,24THCA + H2O + NADP+ in the mitochondria. MAR01751 (EC 1.14.13.15), encoded by CYP27A1. PMID 1708392, 9660774.
- ATP + CoA + tetraHCA → 25(R)TetraHCA-CoA + AMP + PPi in the cytosol. MAR01754 (EC 6.2.1.7), encoded by SLC27A5 or SLC27A2. PMID 10479480, 10749848, 11980911.
- 3,7,24THCA + ATP + CoA → 3,7,24THCA-CoA + AMP + PPi in the cytosol. MAR01756 (EC 6.2.1.7), encoded by SLC27A5 or SLC27A2. PMID 10479480, 10749848, 11980911.
- 25(R)TetraHCA-CoA → (24R,25R)3alpha,7alpha,12alpha,24-tetrahydroxy-5beta-cholestanoyl-CoA in the peroxisome. MAR01760 (EC 5.1.99.4), encoded by AMACR. PMID 7649182, 11060344, 10655068.
- 3,7,24THCA-CoA → (24R,25R)3alpha,7alpha,24-trihydroxy-5beta-cholestanoyl-CoA in the peroxisome. MAR01761 (EC 5.1.99.4), encoded by AMACR. PMID 7649182, 11060344, 10655068.
- cholesterol + H+ + NADPH + O2 → 27-hydroxycholesterol + H2O + NADP+ in the mitochondria. MAR01762 (EC 1.14.13.15), encoded by CYP27A1. PMID 1708392.
- 27-hydroxycholesterol + H+ + NADPH + O2 → cholest-5-ene-3beta,7alpha,27-triol + H2O + NADP+ in the cytosol. MAR01765 (EC 1.14.13.100), encoded by CYP7B1. PMID 10588945.
- cholest-5-ene-3beta,7alpha,27-triol + NAD+ → 4-cholesten-7alpha,27-diol-3-one + H+ + NADH in the cytosol. MAR01766 (EC 1.1.1.181), encoded by HSD3B7. PMID 12679481, 11067870. Closed in the default model.
- 4-cholesten-7alpha,27-diol-3-one + H+ + NADPH + O2 → 4-cholesten-7alpha,12alpha,27-triol-3-one + H2O + NADP+ in the cytosol. MAR01767 (EC 1.14.13.95), encoded by CYP8B1. PMID 10051404. Closed in the default model.
- 4-cholesten-7alpha,12alpha,27-triol-3-one + H+ + NADPH → 5beta-cholestan-7alpha,12alpha,27-triol-3-one + NADP+ in the cytosol. MAR01768 (EC 1.3.1.3), encoded by AKR1D1. PMID 7508385. Closed in the default model.
- 5beta-cholestan-7alpha,12alpha,27-triol-3-one + H+ + NADPH → 5beta-cholestane-3alpha,7alpha,12alpha,26-tetrol + NADP+ in the cytosol. MAR01770 (EC 1.1.1.50), encoded by AKR1C4. PMID 11158055. Closed in the default model.
- 4-cholesten-7alpha,27-diol-3-one + H+ + NADPH → 5beta-cholestan-7alpha,27-diol-3-one + NADP+ in the cytosol. MAR01769 (EC 1.3.1.3), encoded by AKR1D1. PMID 7508385. Closed in the default model.
- 5beta-cholestan-7alpha,27-diol-3-one + H+ + NADPH → 5beta-cholestane-3alpha,7alpha,26-triol + NADP+ in the cytosol. MAR01771 (EC 1.1.1.50), encoded by AKR1C4. PMID 11158055. Closed in the default model.
- cholesterol + H+ + NADPH + O2 → 25-hydroxycholesterol + H2O + NADP+ in the endoplasmic reticulum. MAR01776 (EC 1.14.99.38), encoded by CH25H. PMID 9852097. Closed in the default model.
- 25-hydroxycholesterol + H+ + NADPH + O2 → cholest-5-ene-3beta,7alpha,25-triol + H2O + NADP+ in the endoplasmic reticulum. MAR01777 (EC 1.14.13.100), encoded by CYP7B1. PMID 10588945.
- cholesterol + H+ + NADPH + O2 → 20-hydroxycholesterol + H2O + NADP+ in the endoplasmic reticulum. MAR01781 (EC 1.14.99.38), encoded by CH25H. PMID 9852097. Closed in the default model.
- 20-hydroxycholesterol + NAD+ → 7alpha-hydroxycholest-4-en-3-one + H+ + NADH in the endoplasmic reticulum. MAR01783 (EC 1.1.1.145, 5.3.3.1), encoded by HSD3B1 or HSD3B2. PMID 11067870, 11454857, 10599696, 1401999. Closed in the default model.
- cholesterol + H+ + NADPH + O2 → 26-hydroxycholesterol + H2O + NADP+ in the mitochondria. MAR01784 (EC 1.14.99.38), encoded by CH25H. PMID 9852097. Closed in the default model.
- 26-hydroxycholesterol + NAD+ → H+ + NADH + 7alpha-hydroxycholest-4-en-3-one in the mitochondria. RE2814M (EC 3.5.1.14), no gene assigned. Closed in the default model.
- cholesterol + H+ + NADPH + O2 → 26-hydroxycholesterol + H2O + NADP+ in the endoplasmic reticulum. MAR01785 (EC 1.14.99.38), encoded by CH25H. PMID 9852097. Closed in the default model.
- 26-hydroxycholesterol + NAD+ → 7alpha-hydroxycholest-4-en-3-one + H+ + NADH in the endoplasmic reticulum. MAR01787, no gene assigned. Closed in the default model.
- 26-hydroxycholesterol + H+ + NADPH + O2 → H2O + NADP+ + cholest-5-ene-3beta,7alpha,27-triol in the endoplasmic reticulum. Oxysterol 7Alpha-Hydroxylase, encoded by CYP7B1.
- cholesterol + H+ + NADPH + O2 → 26-hydroxycholesterol + H2O + NADP+ in the cytosol. MAR01786 (EC 1.14.99.38), encoded by CH25H. PMID 9852097.
- 26-hydroxycholesterol + H+ + NADPH + O2 → cholest-5-ene-3beta,7alpha,27-triol + H2O + NADP+ in the cytosol. MAR01797 (EC 1.14.13.-), encoded by CYP2E1 or CYP27A1. PMID 11181760, 11067870, 11454857. Closed in the default model.
- 5beta-cholestan-3alpha,7alpha,12alpha-triol + H+ + NADPH + O2 → 5beta-cholestane-3alpha,7alpha,12alpha,27-tetraol + H2O + NADP+ in the mitochondria. MAR01802 (EC 1.14.13.-), encoded by CYP2E1 or CYP27A1. PMID 9660774, 9660774, 9210654. Closed in the default model.
- 5beta-cholestan-3alpha,7alpha,12alpha-triol + H+ + NADPH + O2 → 5beta-cholestane-3alpha,7alpha,12alpha,25-tetrol + H2O + NADP+ in the endoplasmic reticulum. MAR01810 (EC 1.14.13.67), encoded by CYP3A4. PMID 11454857, 9931427, 10706592. Closed in the default model.
- 5beta-cholestane-3alpha,7alpha,12alpha,25-tetrol + H+ + NADPH + O2 → 5beta-cholestane-3alpha,7alpha,12alpha,24s,25-pentol + H2O + NADP+ in the endoplasmic reticulum. MAR01811 (EC 1.14.13.15), encoded by CYP27A1. PMID 11454857. Closed in the default model.
- 3alpha,7alpha,12alpha,25-tetrahydroxy-5beta-cholestane-24-one + H+ + NADPH → 5beta-cholestane-3alpha,7alpha,12alpha,24s,25-pentol + NADP+ in the endoplasmic reticulum. MAR01813 (EC 1.1.1.-), encoded by HSD17B14 or HSD3B7 or DHRS2 or HTATIP2 or RDH10 or MDH1B or RDH12 or CBR4 or CTBP1 or RDH13 or BDH2 or HSD11B1L or SDR9C7 or SDR16C5 or HSD11B2 or SDR42E2 or SDR42E1 or WWOX or AKR1C1 or ADH5 or AKR1B10 or HSD17B11 or AKR1C4 or HSD17B8 or AKR1B15 or RDH14. PMID 9931427, 10706592. Closed in the default model.
- cholate + H2O + NADP+ → 3alpha,12alpha-dihydroxy-5beta-cholanate + H+ + NADPH + O2 in the endoplasmic reticulum. MAR01831 (EC 1.14.13.17), encoded by CYP7A1. PMID 12393855, 11344576. Closed in the default model.
- 3alpha,12alpha-dihydroxy-5beta-cholanate + ATP + CoA → AMP + deoxycholoyl-CoA + PPi in the endoplasmic reticulum. MAR01833 (EC 6.2.1.7), encoded by SLC27A5 or SLC27A2. PMID 6639941. Closed in the default model.
- 3alpha,12alpha-dihydroxy-5beta-cholanate + UDP-glucuronate → UDP + Deoxycholic acid-24glucuronide, CDA-24G in the endoplasmic reticulum. UDP-Glucuronosyltransferase (UGT) ER (deoxycholic acid) (EC 2.4.1.17), encoded by UGT2B7 or UGT2A1. PMID 23756265, 21995321. Closed in the default model.
- 3alpha,12alpha-dihydroxy-5beta-cholanate + UDP-glucuronate → UDP + Deoxycholic acid-3glucuronide, CDA-3G in the endoplasmic reticulum. UDP-Glucuronosyltransferase (UGT) ER (deoxycholic acid) (EC 2.4.1.17), encoded by UGT2B7 or UGT2A1. PMID 23756265, 21995321. Closed in the default model.
- H+ + lithocholate + NADPH + O2 → 3alpha,12alpha-dihydroxy-5beta-cholanate + H2O + NADP+ in the endoplasmic reticulum. MAR01840 (EC 1.14.13.95), encoded by CYP8B1. PMID 11980911. Closed in the default model.
- AMP + H+ + PPi + taurolithocholate → ATP + lithocholate + taurine in the peroxisome. MAR01842 (EC 6.2.1.-, 2.3.1.65), encoded by BAAT. PMID 11980911, 11980911. Closed in the default model.
- glycolithocholate + PAPS → H+ + PAP + sulfoglycolithocholate in the cytosol. MAR01846 (EC 2.8.2.14), encoded by SULT2A1.
- cysteine + O2 → 3-sulfinoalanine + 2 H+ in the cytosol. MAR03908 (EC 1.13.11.20), encoded by CDO1. PMID 7524679. Closed in the default model.
- 3-sulfinoalanine + 2 H+ → CO2 + hypotaurine in the cytosol. MAR03910 (EC 4.1.1.15, 4.1.1.29), encoded by GAD1 or GAD2 or CSAD. PMID 1516767, 6128735, 6956856. Closed in the default model.
- 2 3-sulfinoalanine + 2 H+ + O2 → 2 L-cysteate in the cytosol. MAR08063, no gene assigned. Closed in the default model.
- H+ + L-cysteate → CO2 + taurine in the cytosol. MAR08065 (EC 4.1.1.15, 4.1.1.29), encoded by GAD1 or GAD2 or CSAD. Closed in the default model.
- cysteamine + O2 → H+ + hypotaurine in the cytosol. MAR04679 (EC 1.13.11.19), encoded by ADO. PMID 17153586, 17581819, 3657558. Closed in the default model.
- 2 3-sulfinoalanine + 2 H+ + O2 → 2 L-cysteate in the mitochondria. MAR08064, no gene assigned. Closed in the default model.
- cholesterol + H+ + NADPH + O2 → H2O + NADP+ + 24-hydroxycholesterol in the endoplasmic reticulum. Cytochrome P450, Family 46, Subfamily A, Polypeptide 1, encoded by CYP46A1. Closed in the default model.
- H+ + NADPH + O2 + 24-hydroxycholesterol → H2O + NADP+ + cholest-5-ene-3beta,7alpha,24(S)-triol in the endoplasmic reticulum. Oxysterol 7-Alpha-Hydroxylase (EC 1.14.13.15), encoded by CYP39A1. Closed in the default model.
- NAD+ + 20-hydroxycholesterol → H+ + NADH + 7alpha-hydroxycholest-4-en-3-one in the mitochondria. Steroid Delta-Isomerase (EC 5.3.3.1), encoded by HSD3B1 or HSD3B2. PMID 10599696, 11067870, 11454857, 1401999. Closed in the default model.
- 5beta-cholestane-3alpha,7alpha-diol + 2 NADP+ → 2 H+ + 2 NADPH + 7alpha-hydroxycholest-4-en-3-one in the mitochondria. 3Alpha-Hydroxysteroid 3-Dehydrogenase (Si-Specific) (EC 1.1.1.50), no gene assigned. PMID 11454857. Closed in the default model.
- H+ + NADPH + O2 + Chenodeoxycholate → 2 H2O + NADP+ + 7-Ketolithocholate in the cytosol. Formation of 7-Ketolithocholate, no gene assigned. PMID 11344576, 6631218.
- H+ + NADPH + 7-Ketolithocholate → NADP+ + ursodeoxycholate in the cytosol. Formation of Ursodeoxycholate, no gene assigned. PMID 11344576, 6631218.
- ATP + CoA + ursodeoxycholate → AMP + PPi + Ursodeoxycholyl Coenzyme A in the cytosol. Formation of Ursodeoxycholyl Coa, no gene assigned. PMID 11344576, 6631218. Closed in the default model.
- PAPS + ursodeoxycholate → H+ + PAP + Ursodeoxycholic acid 3-sulfate in the cytosol. Ursodeoxycholic acid sulfotransferase (EC 2.8.2.14), encoded by SULT2A1. PMID 16949895, 19131563, 25210150.
- ATP + CoA + ursodeoxycholate → AMP + PPi + ursodeoxycholoyl-CoA in the cytosol. MAR10128, no gene assigned.
- H2O + ursodeoxycholoyl-CoA → CoA + H+ + ursodeoxycholate in the cytosol. MAR10129, no gene assigned. Closed in the default model.
- H+ + NADPH + O2 + Chenodeoxycholate → 2 H2O + NADP+ + 3-Dehydrochenodeoxychollyc acid; 7oxo-3alpha-hydroxy-5beta-cholan-24-oic acid in the cytosol. 3-dehydro-chenodehydroxycholic acid formation (EC 1.14.13.97), encoded by CYP3A4. PMID 15708356, 17263554. Closed in the default model.
- cholate + UDP-glucuronate → UDP + Cholic acid-24glucuronide, CA-24G in the endoplasmic reticulum. UDP-Glucuronosyltransferase (UGT) (cholic acid) (EC 2.4.1.17), encoded by UGT2A1. PMID 10529008, 8244999, 21995321, 23756265. Closed in the default model.
- UDP-glucuronate + Chenodeoxycholate → UDP + Chenodeoxycholic acid-24glucuronide, CDCA-24G in the cytosol. UDP-Glucuronosyltransferase (UGT) cytosolic (chenodeoxycholic acid) (EC 2.4.1.17), encoded by UGT2A3 or UGT2A1 or UGT1A3. PMID 17058234, 23756265, 25210150. Closed in the default model.
- UDP-glucuronate + Chenodeoxycholate → UDP + Chenodeoxycholic acid-24glucuronide, CDCA-24G in the endoplasmic reticulum. UDP-Glucuronosyltransferase (UGT) (chenodeoxycholic acid) (EC 2.4.1.17), encoded by UGT2A3 or UGT2A1 or UGT1A3. PMID 17058234, 23756265, 25210150. Closed in the default model.
- UDP-glucuronate + Chenodeoxycholate → UDP + Chenodeoxycholic acid-3glucuronide, CDCA-3G in the cytosol. UDP-Glucuronosyltransferase (UGT) cytosolic (chenodeoxycholic acid) (EC 2.4.1.17), encoded by UGT2A3 or UGT2B7 or UGT2A1. PMID 17058234, 23756265, 25210150, 16749861, 10529008. Closed in the default model.
- UDP-glucuronate + Chenodeoxycholate → UDP + Chenodeoxycholic acid-3glucuronide, CDCA-3G in the endoplasmic reticulum. UDP-Glucuronosyltransferase (UGT) ER (chenodeoxycholic acid) (EC 2.4.1.17), encoded by UGT2A3 or UGT2B7 or UGT2A1. PMID 17058234, 23756265, 25210150, 16749861, 10529008. Closed in the default model.
- H+ + NADPH + O2 + Chenodeoxycholate → H2O + NADP+ + Hyocholic acid; gamma-Muricholate in the cytosol. Chenodeoxycholic acid 6alpha-hydroxylase (EC 1.14.13.97), encoded by CYP3A4. PMID 10216279, 17263554. Closed in the default model.
- UDP-glucuronate + Hyocholic acid; gamma-Muricholate → UDP + Hyocholic acid-24glucuronide, HCA-24G in the cytosol. UDP-Glucuronosyltransferase (UGT) cytosolic (hyocholic acid) (EC 2.4.1.17), encoded by UGT2A3 or UGT2B7 or UGT2A1. PMID 10529008, 8244999, 21995321, 23756265. Closed in the default model.
- UDP-glucuronate + Hyocholic acid; gamma-Muricholate → UDP + Hyocholic acid-6glucuronide, HCA-6G in the cytosol. UDP-Glucuronosyltransferase (UGT) cytosolic (hyocholic acid) (EC 2.4.1.17), encoded by UGT2B4 or UGT2B7. PMID 10529008, 8244999, 23756265. Closed in the default model.
- UDP-glucuronate + Hyocholic acid; gamma-Muricholate → UDP + Hyocholic acid-24glucuronide, HCA-24G in the endoplasmic reticulum. UDP-Glucuronosyltransferase (UGT) (hyocholic acid) (EC 2.4.1.17), encoded by UGT2A3 or UGT2B7 or UGT2A1. PMID 10529008, 8244999, 21995321, 23756265. Closed in the default model.
- UDP-glucuronate + Hyocholic acid; gamma-Muricholate → UDP + Hyocholic acid-6glucuronide, HCA-6G in the endoplasmic reticulum. UDP-Glucuronosyltransferase (UGT) ER (hyocholic acid) (EC 2.4.1.17), encoded by UGT2B4 or UGT2B7. PMID 10529008, 8244999, 23756265. Closed in the default model.
- UDP-glucuronate + hyodeoxycholate → H+ + UDP + Hyodeoxycholic acid-24glucuronide, HDCA-24G in the endoplasmic reticulum. UDP-Glucuronosyltransferase (UGT) (hyodeoxycholic acid) (EC 2.4.1.17), encoded by UGT2A3 or UGT2A1 or UGT1A3. PMID 10529008, 8244999, 21995321, 23756265. Closed in the default model.
- UDP-glucuronate + hyodeoxycholate → H+ + UDP + Hyodeoxycholic acid-6glucuronide, HDCA-6G in the endoplasmic reticulum. UDP-Glucuronosyltransferase (UGT) ER (hyodeoxycholic acid) (EC 2.4.1.17), encoded by UGT2A3 or UGT2B4 or UGT2B7 or UGT2A1. PMID 10529008, 8244999, 23756265. Closed in the default model.
- lithocholate + UDP-glucuronate → UDP + Lithocholic acid-24glucuronide, CDCA-24G in the endoplasmic reticulum. UDP-Glucuronosyltransferase (UGT) ER (lithocholic acid) (EC 2.4.1.17), encoded by UGT2A3 or UGT2B7 or UGT2A1 or UGT1A3. PMID 17058234, 23756265, 25210150. Closed in the default model.
- lithocholate + UDP-glucuronate → UDP + Lithocholic acid-3glucuronide, CDCA-3G in the endoplasmic reticulum. UDP-Glucuronosyltransferase (UGT) ER (lithocholic acid) (EC 2.4.1.17), encoded by UGT2A3 or UGT2B7 or UGT2A1. PMID 17058234, 23756265, 25210150, 16749861, 10529008, 21995321. Closed in the default model.
- PAPS + taurodeoxycholate → H+ + PAP + Taurodeoxycholic acid 3-sulfate in the cytosol. Taurodeoxycholic acid sulfotransferase (EC 2.8.2.14), encoded by SULT2A1. PMID 16949895, 19131563, 25210150. Closed in the default model.
- ATP + CoA + alpha-muricholic acid → AMP + PPi + alpha-muricholoyl-CoA in the cytosol. MAR10080, no gene assigned. PMID 17404808, 19498215. Closed in the default model.
- H2O + alpha-muricholoyl-CoA → CoA + H+ + alpha-muricholic acid in the cytosol. MAR10092, no gene assigned. PMID 12810727, 6884990. Closed in the default model.
- ATP + CoA + beta-muricholic acid → AMP + PPi + beta-muricholoyl-CoA in the cytosol. MAR10094 (EC 6.2.1.7), no gene assigned. PMID 12810727, 6884990. Closed in the default model.
- H2O + beta-muricholoyl-CoA → CoA + H+ + beta-muricholic acid in the cytosol. MAR10095, no gene assigned. PMID 12810727, 6884990. Closed in the default model.
- ATP + CoA + omega-muricholic acid → AMP + PPi + omega-muricholoyl-CoA in the cytosol. MAR10097 (EC 6.2.1.7), no gene assigned. PMID 12810727, 6884990. Closed in the default model.
- H2O + omega-muricholoyl-CoA → CoA + H+ + omega-muricholic acid in the cytosol. MAR10098, no gene assigned. PMID 12810727, 6884990. Closed in the default model.
- ATP + CoA + hyocholic acid → AMP + PPi + hyocholoyl-CoA in the cytosol. MAR10105 (EC 6.2.1.7), no gene assigned. PMID 12810727, 6884990. Closed in the default model.
- H2O + hyocholoyl-CoA → CoA + H+ + hyocholic acid in the cytosol. MAR10106, no gene assigned. PMID 12810727, 6884990. Closed in the default model.
- ATP + CoA + dehydrocholic acid → AMP + PPi + dehydrocholoyl-CoA in the cytosol. MAR10111 (EC 6.2.1.7), no gene assigned. PMID 12810727, 6884990. Closed in the default model.
- H2O + dehydrocholoyl-CoA → CoA + H+ + dehydrocholic acid in the cytosol. MAR10112, no gene assigned. PMID 12810727, 6884990. Closed in the default model.

Subsystem: Bile acid biosynthesis